Pathway: Metabolic pathways - Sporosarcina sp. P37 (part 3 of 7)
KEGG pathway spop01100
Organism: Sporosarcina sp. P37 (Prokaryotes > Bacteria > Bacilli > Sporosarcina)
Projected from a reference pathway through KEGG orthologs, so not all of it need apply to this organism.

C1-unit interconversion, prokaryotes (module M00140, complete in this genome):
4. 10-Formyltetrahydrofolate <=> Tetrahydrofolate. Tetrahydrofolate + Formate + ATP <=> ADP + Orthophosphate + 10-Formyltetrahydrofolate (R00943, EC 6.3.4.3). Catalysed by formate--tetrahydrofolate ligase: SporoP37_02805.

Assimilatory sulfate reduction, sulfate => H2S (module M00176, complete in this genome):
1. Sulfate <=> Adenylyl sulfate. ATP + Sulfate <=> Diphosphate + Adenylyl sulfate (R00529, EC 2.7.7.4). Catalysed by sulfate adenylyltransferase: SporoP37_05915.
2. Adenylyl sulfate <=> 3'-Phosphoadenylyl sulfate. ATP + Adenylyl sulfate <=> ADP + 3'-Phosphoadenylyl sulfate (R00509, EC 2.7.1.25). Catalysed by adenylylsulfate kinase: SporoP37_05920.
3. 3'-Phosphoadenylyl sulfate <=> Sulfite. Thioredoxin + 3'-Phosphoadenylyl sulfate <=> Thioredoxin disulfide + Sulfite + Adenosine 3',5'-bisphosphate (R02021, EC 1.8.4.8). Catalysed by phosphoadenosine phosphosulfate reductase: SporoP37_05910.
4. Sulfite <=> Hydrogen sulfide. Hydrogen sulfide + 3 NADP+ + 3 H2O <=> Sulfite + 3 NADPH + 3 H+ (R00858, EC 1.8.1.2). Catalysed by sulfite reductase (NADPH) flavoprotein alpha-component: SporoP37_05985; sulfite reductase (NADPH) hemoprotein beta-component: SporoP37_05980.

Glycine cleavage system (module M00621, complete in this genome):
1. Glycine + Lipoylprotein <=> [Protein]-S8-aminomethyldihydrolipoyllysine + CO2 (R03425, EC 1.4.4.2). Catalysed by glycine cleavage system P protein (glycine dehydrogenase) subunit 1: SporoP37_00615; glycine cleavage system P protein (glycine dehydrogenase) subunit 2: SporoP37_00620.
2. [Protein]-S8-aminomethyldihydrolipoyllysine + Tetrahydrofolate <=> Dihydrolipoylprotein + 5,10-Methylenetetrahydrofolate + Ammonia (R04125, EC 2.1.2.10). Catalysed by glycine cleavage system T protein (aminomethyltransferase): SporoP37_00610.
3. Dihydrolipoylprotein <=> Lipoylprotein. Dihydrolipoylprotein + NAD+ <=> Lipoylprotein + NADH + H+ (R03815, EC 1.8.1.4). Catalysed by dihydrolipoyl dehydrogenase: SporoP37_00845, SporoP37_01495, SporoP37_13910.
4. From the substrate of step 2: Glycine + Tetrahydrofolate <=> Ammonia + 5,10-Methylenetetrahydrofolate. Glycine + Tetrahydrofolate + NAD+ <=> 5,10-Methylenetetrahydrofolate + Ammonia + CO2 + NADH + H+ (R01221, EC 1.4.1.27). Catalysed by glycine cleavage system P protein (glycine dehydrogenase) subunit 1: SporoP37_00615; glycine cleavage system P protein (glycine dehydrogenase) subunit 2: SporoP37_00620; dihydrolipoyl dehydrogenase: SporoP37_00845, SporoP37_01495, SporoP37_13910; glycine cleavage system T protein (aminomethyltransferase): SporoP37_00610; glycine cleavage system H protein: SporoP37_04645.

Leucine biosynthesis, 2-oxoisovalerate => 2-oxoisocaproate (module M00432, complete in this genome):
1. 3-Methyl-2-oxobutanoic acid + Acetyl-CoA <=> alpha-Isopropylmalate. alpha-Isopropylmalate + CoA <=> Acetyl-CoA + 3-Methyl-2-oxobutanoic acid + H2O (R01213, EC 2.3.3.13). Catalysed by 2-isopropylmalate synthase: SporoP37_10340, SporoP37_12830.
2. alpha-Isopropylmalate => (2R,3S)-3-Isopropylmalate. alpha-Isopropylmalate <=> 2-Isopropylmaleate + H2O (R03968, EC 4.2.1.33). Catalysed by 3-isopropylmalate/(R)-2-methylmalate dehydratase large subunit: SporoP37_12840; 3-isopropylmalate/(R)-2-methylmalate dehydratase small subunit: SporoP37_12845. Then: (2R,3S)-3-Isopropylmalate <=> 2-Isopropylmaleate + H2O (R04001, EC 4.2.1.33). Catalysed by 3-isopropylmalate/(R)-2-methylmalate dehydratase large subunit: SporoP37_12840; 3-isopropylmalate/(R)-2-methylmalate dehydratase small subunit: SporoP37_12845.
3. (2R,3S)-3-Isopropylmalate <=> 4-Methyl-2-oxopentanoate. (2R,3S)-3-Isopropylmalate + NAD+ <=> (2S)-2-Isopropyl-3-oxosuccinate + NADH + H+ (R04426, EC 1.1.1.85). Catalysed by 3-isopropylmalate dehydrogenase: SporoP37_12835. Then: 4-Methyl-2-oxopentanoate + CO2 <=> (2S)-2-Isopropyl-3-oxosuccinate (R01652). Non-enzymatic.

Fatty acid biosynthesis, initiation (module M00082, complete in this genome):
1. Acetyl-CoA <=> Malonyl-CoA. ATP + Acetyl-CoA + HCO3- <=> ADP + Orthophosphate + Malonyl-CoA (R00742, EC 6.4.1.2). Catalysed by acetyl-CoA carboxylase, biotin carboxylase subunit: SporoP37_00760; acetyl-CoA carboxylase carboxyl transferase subunit alpha: SporoP37_02950; acetyl-CoA carboxylase carboxyl transferase subunit beta: SporoP37_02955; acetyl-CoA carboxylase biotin carboxyl carrier protein: SporoP37_00755, SporoP37_14125.
2. Malonyl-CoA <=> Malonyl-[acyl-carrier protein]. Malonyl-CoA + Acyl-carrier protein <=> CoA + Malonyl-[acyl-carrier protein] (R01626, EC 2.3.1.39). Catalysed by [acyl-carrier-protein] S-malonyltransferase: SporoP37_14435.
3. From the substrate of step 1: Acetyl-CoA <=> Acetyl-[acyl-carrier protein]. Reaction R01624. No gene is listed for this step.
4. Acetyl-[acyl-carrier protein] + Malonyl-[acyl-carrier protein] <=> Acetoacetyl-[acp]. Reaction R04355 (SporoP37_13475), as in step 1 of module M00083.
  Alternative to steps 3-4: Acetyl-CoA + Malonyl-[acyl-carrier protein] <=> Acetoacetyl-[acp]. Acetyl-CoA + Malonyl-[acyl-carrier protein] <=> Acetoacetyl-[acp] + CoA + CO2 (R10707, EC 2.3.1.180). Catalysed by 3-oxoacyl-[acyl-carrier-protein] synthase III: SporoP37_13470.

Proline metabolism (module M00972, complete in this genome):
1. L-Ornithine <=> L-Glutamate 5-semialdehyde. L-Ornithine + 2-Oxoglutarate <=> L-Glutamate 5-semialdehyde + L-Glutamate (R00667, EC 2.6.1.13). Catalysed by ornithine--oxo-acid transaminase: SporoP37_04375.
2. L-Glutamate 5-semialdehyde <=> (S)-1-Pyrroline-5-carboxylate. L-Glutamate 5-semialdehyde <=> (S)-1-Pyrroline-5-carboxylate + H2O (R03314). Non-enzymatic.
3. (S)-1-Pyrroline-5-carboxylate <=> L-Proline. L-Proline + NAD+ <=> (S)-1-Pyrroline-5-carboxylate + NADH + H+ (R01248, EC 1.5.1.2). Catalysed by pyrroline-5-carboxylate reductase: SporoP37_00915. Alternatively: L-Proline + NADP+ <=> (S)-1-Pyrroline-5-carboxylate + NADPH + H+ (R01251, EC 1.5.1.2). Catalysed by pyrroline-5-carboxylate reductase: SporoP37_00915.
4. L-Proline <=> (S)-1-Pyrroline-5-carboxylate. L-Proline + Quinone <=> (S)-1-Pyrroline-5-carboxylate + Hydroquinone (R01253, EC 1.5.5.2). Catalysed by proline dehydrogenase: SporoP37_01570.

Thiamine salvage pathway, HMP/HET => TMP (module M00899, complete in this genome):
1. 5-(2-Hydroxyethyl)-4-methylthiazole <=> 4-Methyl-5-(2-phosphooxyethyl)thiazole. ATP + 5-(2-Hydroxyethyl)-4-methylthiazole <=> ADP + 4-Methyl-5-(2-phosphooxyethyl)thiazole (R04448, EC 2.7.1.50). Catalysed by hydroxyethylthiazole kinase: SporoP37_08570.
2. New starting compound: 4-Amino-5-hydroxymethyl-2-methylpyrimidine <=> 4-Amino-2-methyl-5-(phosphooxymethyl)pyrimidine. ATP + 4-Amino-5-hydroxymethyl-2-methylpyrimidine <=> ADP + 4-Amino-2-methyl-5-(phosphooxymethyl)pyrimidine (R03471, EC 2.7.1.49). Catalysed by hydroxymethylpyrimidine/phosphomethylpyrimidine kinase: SporoP37_08575.
3. 4-Amino-2-methyl-5-(phosphooxymethyl)pyrimidine <=> 4-Amino-5-hydroxymethyl-2-methylpyrimidine diphosphate. ATP + 4-Amino-2-methyl-5-(phosphooxymethyl)pyrimidine <=> ADP + 4-Amino-5-hydroxymethyl-2-methylpyrimidine diphosphate (R04509, EC 2.7.4.7). Catalysed by hydroxymethylpyrimidine/phosphomethylpyrimidine kinase: SporoP37_08575.
4. 4-Amino-5-hydroxymethyl-2-methylpyrimidine diphosphate + 4-Methyl-5-(2-phosphooxyethyl)thiazole <=> Thiamin monophosphate. 4-Amino-5-hydroxymethyl-2-methylpyrimidine diphosphate + 4-Methyl-5-(2-phosphooxyethyl)thiazole <=> Diphosphate + Thiamin monophosphate (R03223, EC 2.5.1.3). Catalysed by thiamine-phosphate pyrophosphorylase: SporoP37_08580.

Serine biosynthesis, glycerate-3P => serine (module M00020, complete in this genome):
1. 3-Phospho-D-glycerate <=> 3-Phosphonooxypyruvate. 3-Phospho-D-glycerate + NAD+ <=> 3-Phosphonooxypyruvate + NADH + H+ (R01513, EC 1.1.1.95). Catalysed by D-3-phosphoglycerate dehydrogenase / 2-oxoglutarate reductase: SporoP37_03665.
2. 3-Phosphonooxypyruvate <=> O-Phospho-L-serine. O-Phospho-L-serine + 2-Oxoglutarate <=> 3-Phosphonooxypyruvate + L-Glutamate (R04173, EC 2.6.1.52). Catalysed by phosphoserine aminotransferase: SporoP37_15075.
3. O-Phospho-L-serine <=> L-Serine. O-Phospho-L-serine + H2O <=> L-Serine + Orthophosphate (R00582, EC 3.1.3.3). Catalysed by phosphoserine phosphatase: SporoP37_03675.

C10-C20 isoprenoid biosynthesis, bacteria (module M00364, complete in this genome):
1. Dimethylallyl diphosphate + Isopentenyl diphosphate <=> Geranyl diphosphate. Dimethylallyl diphosphate + Isopentenyl diphosphate <=> Diphosphate + Geranyl diphosphate (R01658, EC 2.5.1.1). Catalysed by geranylgeranyl diphosphate synthase, type II: SporoP37_00790.
2. Geranyl diphosphate + Isopentenyl diphosphate <=> trans,trans-Farnesyl diphosphate. Geranyl diphosphate + Isopentenyl diphosphate <=> Diphosphate + trans,trans-Farnesyl diphosphate (R02003, EC 2.5.1.10). Catalysed by geranylgeranyl diphosphate synthase, type II: SporoP37_00790.
3. trans,trans-Farnesyl diphosphate + Isopentenyl diphosphate <=> Geranylgeranyl diphosphate. trans,trans-Farnesyl diphosphate + Isopentenyl diphosphate <=> Diphosphate + Geranylgeranyl diphosphate (R02061, EC 2.5.1.29). Catalysed by geranylgeranyl diphosphate synthase, type II: SporoP37_00790.

Proline biosynthesis, glutamate => proline (module M00015, complete in this genome):
1. L-Glutamate <=> L-Glutamyl 5-phosphate. ATP + L-Glutamate <=> ADP + L-Glutamyl 5-phosphate (R00239, EC 2.7.2.11). Catalysed by glutamate 5-kinase: SporoP37_16115.
2. L-Glutamyl 5-phosphate <=> L-Glutamate 5-semialdehyde. L-Glutamate 5-semialdehyde + Orthophosphate + NADP+ <=> L-Glutamyl 5-phosphate + NADPH + H+ (R03313, EC 1.2.1.41). Catalysed by glutamate-5-semialdehyde dehydrogenase: SporoP37_16120.
3. L-Glutamate 5-semialdehyde <=> (S)-1-Pyrroline-5-carboxylate. L-Glutamate 5-semialdehyde <=> (S)-1-Pyrroline-5-carboxylate + H2O (R03314). Non-enzymatic.
4. (S)-1-Pyrroline-5-carboxylate <=> L-Proline. Reaction R01251 (SporoP37_00915), as in step 3 of module M00972.

Phosphatidylethanolamine (PE) biosynthesis, PA => PS => PE (module M00093, complete in this genome):
1. Phosphatidate <=> CDP-diacylglycerol. CTP + Phosphatidate <=> Diphosphate + CDP-diacylglycerol (R01799, EC 2.7.7.41). Catalysed by phosphatidate cytidylyltransferase: SporoP37_14765.
2. CDP-diacylglycerol <=> Phosphatidylserine. CDP-diacylglycerol + L-Serine <=> CMP + Phosphatidylserine (R01800, EC 2.7.8.8). Catalysed by CDP-diacylglycerol---serine O-phosphatidyltransferase: SporoP37_02685.
3. Phosphatidylserine <=> Phosphatidylethanolamine. Phosphatidylserine <=> Phosphatidylethanolamine + CO2 (R02055, EC 4.1.1.65). Catalysed by phosphatidylserine decarboxylase: SporoP37_02690.

Arginine biosynthesis, ornithine => arginine (module M00844, complete in this genome):
1. Carbamoyl phosphate + L-Ornithine <=> L-Citrulline. Carbamoyl phosphate + L-Ornithine <=> Orthophosphate + L-Citrulline (R01398, EC 2.1.3.3). Catalysed by ornithine carbamoyltransferase: SporoP37_02655.
2. L-Citrulline + L-Aspartate <=> N-(L-Arginino)succinate. ATP + L-Citrulline + L-Aspartate <=> AMP + Diphosphate + N-(L-Arginino)succinate (R01954, EC 6.3.4.5). Catalysed by argininosuccinate synthase: SporoP37_03620.
3. N-(L-Arginino)succinate <=> L-Arginine + Fumarate. N-(L-Arginino)succinate <=> Fumarate + L-Arginine (R01086, EC 4.3.2.1). Catalysed by argininosuccinate lyase: SporoP37_03955.

Lipoic acid biosynthesis, animals and bacteria, octanoyl-ACP => dihydrolipoyl-H => dihydrolipoyl-E2 (module M00883, complete in this genome):
1. Octanoyl-[acp] <=> [Glycine cleavage system H]-N6-octanoyl-L-lysine. Octanoyl-[acp] + Glycine cleavage system H <=> [Glycine cleavage system H]-N6-octanoyl-L-lysine + Acyl-carrier protein (R12428, EC 2.3.1.181). Catalysed by lipoyl(octanoyl) transferase: SporoP37_00690.
2. [Glycine cleavage system H]-N6-octanoyl-L-lysine <=> Dihydrolipoylprotein. [Glycine cleavage system H]-N6-octanoyl-L-lysine + [Fe-S] cluster scaffold protein carrying a [4Fe-4S]2+ cluster + 2 S-Adenosyl-L-methionine + 2 Reduced [2Fe-2S] ferredoxin + 8 H+ <=> Dihydrolipoylprotein + [Fe-S] cluster scaffold protein + 2 Hydrogen sulfide + 4 Fe2+ + 2 L-Methionine + 2 5'-Deoxyadenosine + 2 Oxidized [2Fe-2S] ferredoxin (R12424, EC 2.8.1.8). Catalysed by lipoyl synthase: SporoP37_04530.
3. Dihydrolipoylprotein <=> Enzyme N6-(dihydrolipoyl)lysine. Dihydrolipoylprotein + Lipoyl-carrier protein E2 <=> Glycine cleavage system H + Enzyme N6-(dihydrolipoyl)lysine (R12432, EC 2.3.1.204). Catalysed by lipoyl-[GcvH]:protein N-lipoyltransferase: SporoP37_11635.

Cysteine biosynthesis, serine => cysteine (module M00021, complete in this genome):
1. L-Serine <=> O-Acetyl-L-serine. L-Serine + Acetyl-CoA <=> O-Acetyl-L-serine + CoA (R00586, EC 2.3.1.30). Catalysed by serine O-acetyltransferase: SporoP37_08450.
2. O-Acetyl-L-serine + Hydrogen sulfide <=> L-Cysteine. O-Acetyl-L-serine + Hydrogen sulfide <=> L-Cysteine + Acetate (R00897, EC 2.5.1.47). Catalysed by cysteine synthase: SporoP37_03345, SporoP37_10100.

Phosphate acetyltransferase-acetate kinase pathway, acetyl-CoA => acetate (module M00579, complete in this genome):
1. Acetyl-CoA <=> Acetyl phosphate. Acetyl-CoA + Orthophosphate <=> CoA + Acetyl phosphate (R00230, EC 2.3.1.8). Catalysed by phosphate acetyltransferase: SporoP37_11630; putative phosphotransacetylase: SporoP37_08900.
2. Acetyl phosphate <=> Acetate. ATP + Acetate <=> ADP + Acetyl phosphate (R00315, EC 2.7.2.1). Catalysed by acetate kinase: SporoP37_03015.

UDP-ManNAcA biosynthesis, UDP-GlcNAc => UDP-ManNAcA (module M01014, complete in this genome):
1. UDP-N-acetyl-alpha-D-glucosamine <=> UDP-N-acetyl-D-mannosamine (R00420, EC 5.1.3.14). Catalysed by UDP-N-acetylglucosamine 2-epimerase (non-hydrolysing): SporoP37_11910.
2. UDP-N-acetyl-D-mannosamine <=> UDP-N-acetyl-D-mannosaminouronate. UDP-N-acetyl-D-mannosamine + 2 NAD+ + H2O <=> UDP-N-acetyl-D-mannosaminouronate + 2 NADH + 2 H+ (R03317, EC 1.1.1.336). Catalysed by UDP-N-acetyl-D-mannosaminuronic acid dehydrogenase: SporoP37_12130.

Cobalamin biosynthesis, anaerobic, uroporphyrinogen III => sirohydrochlorin => cobyrinate a,c-diamide (module M00924, partly present):
1. Uroporphyrinogen III <=> Precorrin 2. Reaction R03194 (SporoP37_05925, SporoP37_08120), as in step 6 of module M00846.
2. Precorrin 2 <=> Sirohydrochlorin. Reaction R03947 (SporoP37_05935, SporoP37_08125), as in step 7 of module M00846.
3. Sirohydrochlorin <=> Cobalt-sirohydrochlorin. Sirohydrochlorin + Cobalt ion <=> Cobalt-sirohydrochlorin + 2 H+ (R05807, EC 4.99.1.3). Catalysed by sirohydrochlorin cobaltochelatase: SporoP37_08080.
4. Cobalt-sirohydrochlorin <=> Cobalt-factor III. Cobalt-sirohydrochlorin + S-Adenosyl-L-methionine <=> Cobalt-factor III + S-Adenosyl-L-homocysteine (R05808, EC 2.1.1.151). Catalysed by precorrin-2/cobalt-factor-2 C20-methyltransferase: SporoP37_08145.
5. Cobalt-factor III <=> Cobalt-precorrin 4. S-Adenosyl-L-methionine + Cobalt-factor III + Reduced acceptor <=> S-Adenosyl-L-homocysteine + Cobalt-precorrin 4 + Acceptor (R11580, EC 2.1.1.272). Catalysed by cobalt-factor III methyltransferase: SporoP37_08170.
6. Cobalt-precorrin 4 <=> Cobalt-precorrin 5A. Cobalt-precorrin 4 + S-Adenosyl-L-methionine <=> Cobalt-precorrin 5A + S-Adenosyl-L-homocysteine (R05810, EC 2.1.1.271). Catalysed by precorrin-4/cobalt-precorrin-4 C11-methyltransferase: SporoP37_08140.
7. Cobalt-precorrin 5A <=> Cobalt-precorrin 5B. Cobalt-precorrin 5A + H2O <=> Cobalt-precorrin 5B + Acetaldehyde (R07772, EC 3.7.1.12). Catalysed by cobalt-precorrin 5A hydrolase: SporoP37_08135.
8. Cobalt-precorrin 5B <=> Cobalt-precorrin 6. Cobalt-precorrin 5B + S-Adenosyl-L-methionine <=> Cobalt-precorrin 6 + S-Adenosyl-L-homocysteine (R07773, EC 2.1.1.195). Catalysed by cobalt-precorrin-5B (C1)-methyltransferase: SporoP37_08155.
9. Cobalt-precorrin 6 <=> Cobalt-dihydro-precorrin 6. Cobalt-precorrin 6 + NADH + H+ <=> Cobalt-dihydro-precorrin 6 + NAD+ (R05812, EC 1.3.1.106). Catalysed by precorrin-6A/cobalt-precorrin-6A reductase: SporoP37_08165.
10. Cobalt-dihydro-precorrin 6 <=> Cobalt-precorrin 7. Cobalt-dihydro-precorrin 6 + S-Adenosyl-L-methionine <=> Cobalt-precorrin 7 + S-Adenosyl-L-homocysteine + CO2 (R07774, EC 2.1.1.196). Catalysed by precorrin-6B C5,15-methyltransferase / cobalt-precorrin-6B C5,C15-methyltransferase: SporoP37_08150.
11. Cobalt-precorrin 7 <=> Cobalt-precorrin 8. Cobalt-precorrin 7 + S-Adenosyl-L-methionine <=> Cobalt-precorrin 8 + S-Adenosyl-L-homocysteine (R07775, EC 2.1.1.289). Catalysed by precorrin-6B C5,15-methyltransferase / cobalt-precorrin-6B C5,C15-methyltransferase: SporoP37_08150.
12. Cobalt-precorrin 8 <=> Cobyrinate (R05814, EC 5.4.99.60). Catalysed by precorrin-8X/cobalt-precorrin-8 methylmutase: SporoP37_08160.
13. Cobyrinate <=> Cob(II)yrinate a,c diamide. Cobyrinate + 2 L-Glutamine + 2 ATP + 2 H2O <=> Cob(II)yrinate a,c diamide + 2 L-Glutamate + 2 ADP + 2 Orthophosphate (R05815, EC 6.3.5.11). Catalysed by cobyrinic acid a,c-diamide synthase: SporoP37_08130.

Histidine biosynthesis, PRPP => histidine (module M00026, partly present):
1. 5-Phospho-alpha-D-ribose 1-diphosphate <=> 1-(5-Phospho-D-ribosyl)-ATP. 1-(5-Phospho-D-ribosyl)-ATP + Diphosphate <=> ATP + 5-Phospho-alpha-D-ribose 1-diphosphate (R01071, EC 2.4.2.17). Catalysed by ATP phosphoribosyltransferase: SporoP37_03600; ATP phosphoribosyltransferase regulatory subunit: SporoP37_03605.
2. 1-(5-Phospho-D-ribosyl)-ATP <=> Phosphoribosyl-AMP. 1-(5-Phospho-D-ribosyl)-ATP + H2O <=> Phosphoribosyl-AMP + Diphosphate (R04035, EC 3.6.1.31). Catalysed by phosphoribosyl-AMP cyclohydrolase / phosphoribosyl-ATP pyrophosphohydrolase: SporoP37_03575.
3. Phosphoribosyl-AMP <=> 5-(5-Phospho-D-ribosylaminoformimino)-1-(5-phosphoribosyl)-imidazole-4-carboxamide. Phosphoribosyl-AMP + H2O <=> 5-(5-Phospho-D-ribosylaminoformimino)-1-(5-phosphoribosyl)-imidazole-4-carboxamide (R04037, EC 3.5.4.19). Catalysed by phosphoribosyl-AMP cyclohydrolase / phosphoribosyl-ATP pyrophosphohydrolase: SporoP37_03575.
4. 5-(5-Phospho-D-ribosylaminoformimino)-1-(5-phosphoribosyl)-imidazole-4-carboxamide <=> N-(5'-Phospho-D-1'-ribulosylformimino)-5-amino-1-(5''-phospho-D-ribosyl)-4-imidazolecarboxamide (R04640, EC 5.3.1.16). Catalysed by phosphoribosylformimino-5-aminoimidazole carboxamide ribotide isomerase: SporoP37_03585.
5. N-(5'-Phospho-D-1'-ribulosylformimino)-5-amino-1-(5''-phospho-D-ribosyl)-4-imidazolecarboxamide <=> D-erythro-1-(Imidazol-4-yl)glycerol 3-phosphate. N-(5'-Phospho-D-1'-ribulosylformimino)-5-amino-1-(5''-phospho-D-ribosyl)-4-imidazolecarboxamide + L-Glutamine <=> D-erythro-1-(Imidazol-4-yl)glycerol 3-phosphate + 1-(5'-Phosphoribosyl)-5-amino-4-imidazolecarboxamide + L-Glutamate (R04558, EC 4.3.2.10). Catalysed by imidazole glycerol-phosphate synthase subunit HisF: SporoP37_03580.
6. D-erythro-1-(Imidazol-4-yl)glycerol 3-phosphate <=> 3-(Imidazol-4-yl)-2-oxopropyl phosphate. D-erythro-1-(Imidazol-4-yl)glycerol 3-phosphate <=> 3-(Imidazol-4-yl)-2-oxopropyl phosphate + H2O (R03457, EC 4.2.1.19). Catalysed by imidazoleglycerol-phosphate dehydratase: hisB (SporoP37_03590).
7. 3-(Imidazol-4-yl)-2-oxopropyl phosphate <=> L-Histidinol phosphate. L-Histidinol phosphate + 2-Oxoglutarate <=> 3-(Imidazol-4-yl)-2-oxopropyl phosphate + L-Glutamate (R03243, EC 2.6.1.9). Catalysed by histidinol-phosphate aminotransferase: SporoP37_03570, SporoP37_15480.
8. L-Histidinol phosphate <=> L-Histidinol. L-Histidinol phosphate + H2O <=> L-Histidinol + Orthophosphate (R03013, EC 3.1.3.15). Catalysed by histidinol-phosphatase (PHP family): SporoP37_03610.
9. L-Histidinol <=> L-Histidinal. L-Histidinol + NAD+ <=> L-Histidinal + NADH + H+ (R03012, EC 1.1.1.23). Catalysed by histidinol dehydrogenase: SporoP37_03595.
10. L-Histidinal <=> L-Histidine. L-Histidinal + H2O + NAD+ <=> L-Histidine + NADH + H+ (R01163, EC 1.1.1.23). Catalysed by histidinol dehydrogenase: SporoP37_03595.

De novo purine biosynthesis, PRPP + glutamine => IMP (module M00048, partly present):
1. 5-Phospho-alpha-D-ribose 1-diphosphate + L-Glutamine <=> 5-Phosphoribosylamine. 5-Phosphoribosylamine + Diphosphate + L-Glutamate <=> L-Glutamine + 5-Phospho-alpha-D-ribose 1-diphosphate + H2O (R01072, EC 2.4.2.14). Catalysed by amidophosphoribosyltransferase: SporoP37_06490.
2. 5-Phosphoribosylamine <=> 5'-Phosphoribosylglycinamide. ATP + 5-Phosphoribosylamine + Glycine <=> ADP + Orthophosphate + 5'-Phosphoribosylglycinamide (R04144, EC 6.3.4.13). Catalysed by phosphoribosylamine---glycine ligase: SporoP37_06470.
3. 5'-Phosphoribosylglycinamide <=> 5'-Phosphoribosyl-N-formylglycinamide. 10-Formyltetrahydrofolate + 5'-Phosphoribosylglycinamide <=> Tetrahydrofolate + 5'-Phosphoribosyl-N-formylglycinamide (R04325, EC 2.1.2.2). Catalysed by phosphoribosylglycinamide formyltransferase 1: SporoP37_06480.
4. 5'-Phosphoribosyl-N-formylglycinamide <=> 2-(Formamido)-N1-(5'-phosphoribosyl)acetamidine. ATP + 5'-Phosphoribosyl-N-formylglycinamide + L-Glutamine + H2O <=> ADP + Orthophosphate + 2-(Formamido)-N1-(5'-phosphoribosyl)acetamidine + L-Glutamate (R04463, EC 6.3.5.3). Catalysed by phosphoribosylformylglycinamidine synthase subunit PurS: SporoP37_06505; phosphoribosylformylglycinamidine synthase subunit PurQ / glutaminase: SporoP37_06500; phosphoribosylformylglycinamidine synthase subunit PurL: SporoP37_06495.
5. 2-(Formamido)-N1-(5'-phosphoribosyl)acetamidine <=> Aminoimidazole ribotide. ATP + 2-(Formamido)-N1-(5'-phosphoribosyl)acetamidine <=> ADP + Orthophosphate + Aminoimidazole ribotide (R04208, EC 6.3.3.1). Catalysed by phosphoribosylformylglycinamidine cyclo-ligase: SporoP37_06485.
6. Aminoimidazole ribotide <=> 5-Carboxyamino-1-(5-phospho-D-ribosyl)imidazole. ATP + Aminoimidazole ribotide + HCO3- <=> ADP + Orthophosphate + 5-Carboxyamino-1-(5-phospho-D-ribosyl)imidazole (R07404, EC 6.3.4.18). Catalysed by 5-(carboxyamino)imidazole ribonucleotide synthase: SporoP37_06510.
7. 5-Carboxyamino-1-(5-phospho-D-ribosyl)imidazole <=> 1-(5-Phospho-D-ribosyl)-5-amino-4-imidazolecarboxylate (R07405, EC 5.4.99.18). Catalysed by 5-(carboxyamino)imidazole ribonucleotide mutase: SporoP37_06515.
8. 1-(5-Phospho-D-ribosyl)-5-amino-4-imidazolecarboxylate <=> 1-(5'-Phosphoribosyl)-5-amino-4-(N-succinocarboxamide)-imidazole. ATP + 1-(5-Phospho-D-ribosyl)-5-amino-4-imidazolecarboxylate + L-Aspartate <=> ADP + Orthophosphate + 1-(5'-Phosphoribosyl)-5-amino-4-(N-succinocarboxamide)-imidazole (R04591, EC 6.3.2.6). Catalysed by phosphoribosylaminoimidazole-succinocarboxamide synthase: SporoP37_10825.
9. 1-(5'-Phosphoribosyl)-5-amino-4-(N-succinocarboxamide)-imidazole <=> 1-(5'-Phosphoribosyl)-5-amino-4-imidazolecarboxamide. Reaction R04559. No gene is listed for this step.
10. 1-(5'-Phosphoribosyl)-5-amino-4-imidazolecarboxamide <=> 1-(5'-Phosphoribosyl)-5-formamido-4-imidazolecarboxamide. 10-Formyltetrahydrofolate + 1-(5'-Phosphoribosyl)-5-amino-4-imidazolecarboxamide <=> Tetrahydrofolate + 1-(5'-Phosphoribosyl)-5-formamido-4-imidazolecarboxamide (R04560, EC 2.1.2.3). Catalysed by phosphoribosylaminoimidazolecarboxamide formyltransferase / IMP cyclohydrolase: SporoP37_06475.
11. 1-(5'-Phosphoribosyl)-5-formamido-4-imidazolecarboxamide <=> IMP. IMP + H2O <=> 1-(5'-Phosphoribosyl)-5-formamido-4-imidazolecarboxamide (R01127, EC 3.5.4.10). Catalysed by phosphoribosylaminoimidazolecarboxamide formyltransferase / IMP cyclohydrolase: SporoP37_06475.

Heme biosynthesis, plants and bacteria, glutamate => heme (module M00121, partly present):
1. L-Glutamate <=> L-Glutamyl-tRNA(Glu). tRNA(Glu) + L-Glutamate + ATP <=> L-Glutamyl-tRNA(Glu) + Diphosphate + AMP (R05578, EC 6.1.1.24). Catalysed by nondiscriminating glutamyl-tRNA synthetase: SporoP37_08455.
2. L-Glutamyl-tRNA(Glu) <=> (S)-4-Amino-5-oxopentanoate. Reaction R04109 (SporoP37_02285), as in step 1 of module M00926.
3. (S)-4-Amino-5-oxopentanoate <=> 5-Aminolevulinate. Reaction R02272 (SporoP37_02260, SporoP37_05745), as in step 2 of module M00926.
4. 5-Aminolevulinate <=> Porphobilinogen. Reaction R00036 (SporoP37_02265), as in step 3 of module M00926.
5. Porphobilinogen <=> Hydroxymethylbilane. Reaction R00084 (SporoP37_02275), as in step 4 of module M00926.
6. Hydroxymethylbilane <=> Uroporphyrinogen III. Reaction R03165 (SporoP37_02270), as in step 5 of module M00926.
7. Uroporphyrinogen III <=> Coproporphyrinogen III. Reaction R03197 (SporoP37_13035), as in step 6 of module M00926.
8. Coproporphyrinogen III <=> Protoporphyrinogen IX. Coproporphyrinogen III + 2 S-Adenosyl-L-methionine <=> Protoporphyrinogen IX + 2 CO2 + 2 L-Methionine + 2 5'-Deoxyadenosine (R06895, EC 1.3.98.3). Catalysed by oxygen-independent coproporphyrinogen III oxidase: SporoP37_05500, SporoP37_16305.
9. Protoporphyrinogen IX <=> Protoporphyrin. Protoporphyrinogen IX + 3 Oxygen <=> Protoporphyrin + 3 Hydrogen peroxide (R03222, EC 1.3.3.4). Catalysed by protoporphyrinogen/coproporphyrinogen III oxidase: SporoP37_13045.
10. Protoporphyrin <=> Heme. Protoporphyrin + Fe2+ <=> Heme + 2 H+ (R00310, EC 4.98.1.1). Catalysed by protoporphyrin/coproporphyrin ferrochelatase: SporoP37_13040.

Glycolysis (Embden-Meyerhof pathway), glucose => pyruvate (module M00001, partly present):
1. alpha-D-Glucose <=> alpha-D-Glucose 6-phosphate. Reaction R01786 or R02189 or R09085. No gene is listed for this step.
2. alpha-D-Glucose 6-phosphate <=> D-Fructose 6-phosphate. Reaction R13199. No gene is listed for this step.
3. D-Fructose 6-phosphate <=> D-Fructose 1,6-bisphosphate. ATP + D-Fructose 6-phosphate <=> ADP + D-Fructose 1,6-bisphosphate (R00756, EC 2.7.1.11). Catalysed by 6-phosphofructokinase 1: SporoP37_02945.
4. D-Fructose 1,6-bisphosphate <=> Glycerone phosphate + D-Glyceraldehyde 3-phosphate. Reaction R01068 (SporoP37_11805), as in step 7 of module M00003.
5. Glycerone phosphate <=> D-Glyceraldehyde 3-phosphate. Reaction R01015 (SporoP37_05185), as in step 6 of module M00003.
6. D-Glyceraldehyde 3-phosphate <=> 3-Phospho-D-glyceroyl phosphate. Reaction R01061 (SporoP37_05195, SporoP37_02870), as in step 5 of module M00003. Alternatively: Reaction R01063 (SporoP37_02870), as in step 5 of module M00003.
7. 3-Phospho-D-glyceroyl phosphate <=> 3-Phospho-D-glycerate. Reaction R01512 (SporoP37_05190), as in step 4 of module M00003.
8. 3-Phospho-D-glycerate <=> 2-Phospho-D-glycerate. Reaction R01518 (SporoP37_05180, SporoP37_06740), as in step 3 of module M00003.
9. 2-Phospho-D-glycerate <=> Phosphoenolpyruvate. Reaction R00658 (SporoP37_05175), as in step 2 of module M00003.
10. Phosphoenolpyruvate <=> Pyruvate. ATP + Pyruvate <=> ADP + Phosphoenolpyruvate (R00200, EC 2.7.1.40). Catalysed by pyruvate kinase: SporoP37_02940.

Menaquinone biosynthesis, chorismate (+ polyprenyl-PP) => menaquinol (module M00116, partly present):
1. Chorismate <=> Isochorismate (R01717, EC 5.4.4.2). Catalysed by menaquinone-specific isochorismate synthase: SporoP37_04210.
2. Isochorismate <=> 2-Succinyl-5-enolpyruvyl-6-hydroxy-3-cyclohexene-1-carboxylate. Isochorismate + 2-Oxoglutarate <=> 2-Succinyl-5-enolpyruvyl-6-hydroxy-3-cyclohexene-1-carboxylate + CO2 (R08165, EC 2.2.1.9). Catalysed by 2-succinyl-5-enolpyruvyl-6-hydroxy-3-cyclohexene-1-carboxylate synthase: SporoP37_04205.
3. 2-Succinyl-5-enolpyruvyl-6-hydroxy-3-cyclohexene-1-carboxylate <=> (1R,6R)-6-Hydroxy-2-succinylcyclohexa-2,4-diene-1-carboxylate. 2-Succinyl-5-enolpyruvyl-6-hydroxy-3-cyclohexene-1-carboxylate <=> (1R,6R)-6-Hydroxy-2-succinylcyclohexa-2,4-diene-1-carboxylate + Pyruvate (R08166, EC 4.2.99.20). Catalysed by 2-succinyl-6-hydroxy-2,4-cyclohexadiene-1-carboxylate synthase: SporoP37_04200.
4. (1R,6R)-6-Hydroxy-2-succinylcyclohexa-2,4-diene-1-carboxylate <=> 2-Succinylbenzoate. 2-Succinylbenzoate + H2O <=> (1R,6R)-6-Hydroxy-2-succinylcyclohexa-2,4-diene-1-carboxylate (R04031, EC 4.2.1.113). Catalysed by o-succinylbenzoate synthase: SporoP37_03845.
5. 2-Succinylbenzoate <=> 2-Succinylbenzoyl-CoA. ATP + 2-Succinylbenzoate + CoA <=> AMP + Diphosphate + 2-Succinylbenzoyl-CoA (R04030, EC 6.2.1.26). Catalysed by o-succinylbenzoate---CoA ligase: SporoP37_04190.
6. 2-Succinylbenzoyl-CoA <=> 1,4-Dihydroxy-2-naphthoyl-CoA. 2-Succinylbenzoyl-CoA <=> 1,4-Dihydroxy-2-naphthoyl-CoA + H2O (R07263, EC 4.1.3.36). Catalysed by naphthoate synthase: SporoP37_04195.
7. 1,4-Dihydroxy-2-naphthoyl-CoA <=> 1,4-Dihydroxy-2-naphthoate. Reaction R07262. No gene is listed for this step.
8. 1,4-Dihydroxy-2-naphthoate + all-trans-Polyprenyl diphosphate <=> Demethylmenaquinol. all-trans-Polyprenyl diphosphate + 1,4-Dihydroxy-2-naphthoate <=> Demethylmenaquinol + Diphosphate + CO2 (R10757, EC 2.5.1.74). Catalysed by 1,4-dihydroxy-2-naphthoate polyprenyltransferase: SporoP37_04215.
9. Demethylmenaquinol <=> Menaquinol. Demethylmenaquinol + S-Adenosyl-L-methionine <=> Menaquinol + S-Adenosyl-L-homocysteine (R09736, EC 2.1.1.163). Catalysed by demethylmenaquinone methyltransferase / 2-methoxy-6-polyprenyl-1,4-benzoquinol methylase: SporoP37_15445.

Pimeloyl-ACP biosynthesis, BioC-BioH pathway, malonyl-ACP => pimeloyl-ACP (module M00572, partly present):
1. Malonyl-[acyl-carrier protein] <=> Malonyl-[acp] methyl ester. Reaction R09543. No gene is listed for this step.
2. Malonyl-[acp] methyl ester <=> 3-Ketoglutaryl-[acp] methyl ester. Malonyl-[acp] methyl ester + Malonyl-[acyl-carrier protein] <=> 3-Ketoglutaryl-[acp] methyl ester + CO2 + Acyl-carrier protein (R10115, EC 2.3.1.179). Catalysed by 3-oxoacyl-[acyl-carrier-protein] synthase II: SporoP37_13475.
3. 3-Ketoglutaryl-[acp] methyl ester <=> 3-Hydroxyglutaryl-[acp] methyl ester. 3-Ketoglutaryl-[acp] methyl ester + NADPH + H+ <=> 3-Hydroxyglutaryl-[acp] methyl ester + NADP+ (R10116, EC 1.1.1.100). Catalysed by 3-oxoacyl-[acyl-carrier protein] reductase: SporoP37_03475, SporoP37_14915, SporoP37_16615, SporoP37_16645.
